Cardiolipin Biosynthesis CL(10:0/i-12:0/i-12:0/a-15:0) (SMP0180437)

Organism: Homo sapiens
Category: Metabolic

Summary
Cardiolipin (CL) is an important component of the inner mitochondrial membrane where it constitutes about 20% of the total lipid composition. It is essential for the optimal function of numerous enzymes that are involved in mitochondrial energy metabolism (Wikipedia). Cardiolipin biosynthesis occurs mainly in the mitochondria, but there also exists an alternative synthesis route for CDP-diacylglycerol that takes place in the endoplasmic reticulum. This second route may supplement this pathway. All membrane-localized enzymes are coloured dark green in the image. First, dihydroxyacetone phosphate (or glycerone phosphate) from glycolysis is used by the cytosolic enzyme glycerol-3-phosphate dehydrogenase [NAD(+)] to synthesize sn-glycerol 3-phosphate. Second, the mitochondrial outer membrane enzyme glycerol-3-phosphate acyltransferase esterifies an acyl-group to the sn-1 position of sn-glycerol 3-phosphate to form 1-acyl-sn-glycerol 3-phosphate (lysophosphatidic acid or LPA). Third, the enzyme 1-acyl-sn-glycerol-3-phosphate acyltransferase converts LPA into phosphatidic acid (PA or 1,2-diacyl-sn-glycerol 3-phosphate) by esterifying an acyl-group to the sn-2 position of the glycerol backbone. PA is then transferred to the inner mitochondrial membrane to continue cardiolipin synthesis. Fourth, magnesium-dependent phosphatidate cytidylyltransferase catalyzes the conversion of PA into CDP-diacylglycerol. Fifth, CDP-diacylglycerol--glycerol-3-phosphate 3-phosphatidyltransferase synthesizes phosphatidylglycerophosphate (PGP). Sixth, phosphatidylglycerophosphatase and protein-tyrosine phosphatase dephosphorylates PGP to form phosphatidylglycerol (PG). Last, cardiolipin synthase catalyzes the synthesis of cardiolipin by transferring a phosphatidyl group from a second CDP-diacylglycerol to PG. It requires a divalent metal cation cofactor.

Proteins
Glycerol-3-phosphate dehydrogenase [NAD(+)], cytoplasmic (GPD1, P21695); 1-Acyl-sn-glycerol-3-phosphate acyltransferase epsilon (AGPAT5, Q9NUQ2); Phosphatidate cytidylyltransferase 2 (CDS2, O95674); CDP-diacylglycerol--glycerol-3-phosphate 3-phosphatidyltransferase, mitochondrial (PGS1, Q32NB8); Phosphatidylglycerophosphatase and protein-tyrosine phosphatase 1 (PTPMT1, Q8WUK0); Cardiolipin synthase (CRLS1, Q9UJA2); Glycerol-3-phosphate acyltransferase

Genes in the diagram
GPAM

Metabolites
CDP-DG(i-12:0/a-15:0); Coenzyme A; Cytidine monophosphate; Cytidine triphosphate; Decanoyl-CoA; Dihydroxyacetone phosphate; Glycerol 3-phosphate; Hydrogen Ion; Isododecanoyl-CoA; LysoPA(10:0/0:0); NAD; NADH; PA(10:0/i-12:0); PG(16:0/16:0); Phosphate; Pyrophosphate; Water

Reactions among these elements
1. Dihydroxyacetone phosphate + NADH => Glycerol 3-phosphate + NAD; catalysed by Glycerol-3-phosphate dehydrogenase [NAD(+)], cytoplasmic (GPD1)
2. Decanoyl-CoA + Glycerol 3-phosphate => Coenzyme A + LysoPA(10:0/0:0); catalysed by Glycerol-3-phosphate acyltransferase (GPAM), glycerol-3-phosphate acyltransferase
3. LysoPA(10:0/0:0) + Isododecanoyl-CoA => Coenzyme A + PA(10:0/i-12:0); catalysed by 1-Acyl-sn-glycerol-3-phosphate acyltransferase epsilon

References
PMID 16678169, PMID 21173190, PMID 22409430, PMID 16460752, PMID 24549054, PMID 7772607, PMID 14702039, PMID 17974005